Pathway: Phenylalanine, tyrosine and tryptophan biosynthesis - Corynebacterium glutamicum ATCC 13032 (Kyowa Hakko)
KEGG pathway cgl00400
Organism: Corynebacterium glutamicum ATCC 13032 (Kyowa Hakko) (Prokaryotes > Bacteria > Actinomycetota > Corynebacterium)
Projected from a reference pathway through KEGG orthologs, so not all of it need apply to this organism.
Class: Metabolism > Amino acid metabolism

Shikimate pathway, phosphoenolpyruvate + erythrose-4P => chorismate (module M00022, complete in this genome):
Step 1: Phosphoenolpyruvate + D-Erythrose 4-phosphate => 2-Dehydro-3-deoxy-D-arabino-heptonate 7-phosphate. Phosphoenolpyruvate + D-Erythrose 4-phosphate + H2O <=> 2-Dehydro-3-deoxy-D-arabino-heptonate 7-phosphate + Orthophosphate (R01826, EC 2.5.1.54). Catalysed by 3-deoxy-7-phosphoheptulonate synthase: Cgl0990, Cgl2178.
Step 2: 2-Dehydro-3-deoxy-D-arabino-heptonate 7-phosphate => 3-Dehydroquinate. 2-Dehydro-3-deoxy-D-arabino-heptonate 7-phosphate <=> 3-Dehydroquinate + Orthophosphate (R03083, EC 4.2.3.4). Catalysed by 3-dehydroquinate synthase: Cgl1621.
Step 3: 3-Dehydroquinate <=> 3-Dehydroshikimate. 3-Dehydroquinate <=> 3-Dehydroshikimate + H2O (R03084, EC 4.2.1.10). Catalysed by 3-dehydroquinate dehydratase II: Cgl0423.
Step 4: 3-Dehydroshikimate <=> Shikimate. Shikimate + NADP+ <=> 3-Dehydroshikimate + NADPH + H+ (R02413, EC 1.1.1.25). Catalysed by shikimate dehydrogenase: Cgl1132.
Step 5: Shikimate => Shikimate 3-phosphate. ATP + Shikimate <=> ADP + Shikimate 3-phosphate (R02412, EC 2.7.1.71). Catalysed by shikimate kinase: Cgl1622.
Step 6: Shikimate 3-phosphate <=> 5-O-(1-Carboxyvinyl)-3-phosphoshikimate. Phosphoenolpyruvate + Shikimate 3-phosphate <=> Orthophosphate + 5-O-(1-Carboxyvinyl)-3-phosphoshikimate (R03460, EC 2.5.1.19). Catalysed by 3-phosphoshikimate 1-carboxyvinyltransferase: Cgl0764.
Step 7: 5-O-(1-Carboxyvinyl)-3-phosphoshikimate => Chorismate. 5-O-(1-Carboxyvinyl)-3-phosphoshikimate <=> Chorismate + Orthophosphate (R01714, EC 4.2.3.5). Catalysed by chorismate synthase: Cgl1623.

Tryptophan biosynthesis, chorismate => tryptophan (module M00023, complete in this genome):
Step 1: Chorismate => Anthranilate. Chorismate + Ammonia <=> Anthranilate + Pyruvate + H2O (R00985, EC 4.1.3.27). Catalysed by anthranilate synthase component I: Cgl3029; anthranilate synthase component II: Cgl3031. Alternatively: Chorismate + L-Glutamine <=> Anthranilate + Pyruvate + L-Glutamate (R00986, EC 4.1.3.27). Catalysed by anthranilate synthase component I: Cgl3029; anthranilate synthase component II: Cgl3031.
Step 2: Anthranilate <=> N-(5-Phospho-D-ribosyl)anthranilate. N-(5-Phospho-D-ribosyl)anthranilate + Diphosphate <=> Anthranilate + 5-Phospho-alpha-D-ribose 1-diphosphate (R01073, EC 2.4.2.18). Catalysed by anthranilate phosphoribosyltransferase: Cgl3032.
Step 3: N-(5-Phospho-D-ribosyl)anthranilate <=> 1-(2-Carboxyphenylamino)-1-deoxy-D-ribulose 5-phosphate (R03509, EC 5.3.1.24). Catalysed by indole-3-glycerol phosphate synthase / phosphoribosylanthranilate isomerase: Cgl3033; phosphoribosyl isomerase A: Cgl2096.
Step 4: 1-(2-Carboxyphenylamino)-1-deoxy-D-ribulose 5-phosphate <=> Indoleglycerol phosphate. 1-(2-Carboxyphenylamino)-1-deoxy-D-ribulose 5-phosphate <=> Indoleglycerol phosphate + CO2 + H2O (R03508, EC 4.1.1.48). Catalysed by indole-3-glycerol phosphate synthase: Cgl2091; indole-3-glycerol phosphate synthase / phosphoribosylanthranilate isomerase: Cgl3033.
Step 5: Indoleglycerol phosphate <=> L-Tryptophan. L-Serine + Indoleglycerol phosphate <=> L-Tryptophan + D-Glyceraldehyde 3-phosphate + H2O (R02722, EC 4.2.1.20). Catalysed by tryptophan synthase alpha chain: Cgl3035; tryptophan synthase beta chain: Cgl3034.

Phenylalanine biosynthesis, chorismate => phenylpyruvate => phenylalanine (module M00024, partly present):
Step 1: Chorismate <=> Prephenate (R01715, EC 5.4.99.5). Catalysed by chorismate mutase: Cgl0853.
Step 2: Prephenate => Phenylpyruvate. Prephenate <=> Phenylpyruvate + H2O + CO2 (R01373, EC 4.2.1.51). Catalysed by prephenate dehydratase: Cgl2899.
Step 3: Phenylpyruvate <=> L-Phenylalanine. L-Phenylalanine + 2-Oxoglutarate <=> Phenylpyruvate + L-Glutamate (R00694, EC 2.6.1.9). Catalysed by histidinol-phosphate aminotransferase: Cgl0218, Cgl2101.

Tyrosine biosynthesis, chorismate => HPP => tyrosine (module M00025, partly present):
Step 1: Chorismate <=> Prephenate. Reaction R01715 (Cgl0853), as in step 1 of module M00024.
Step 2: Prephenate <=> 3-(4-Hydroxyphenyl)pyruvate. Prephenate + NAD+ <=> 3-(4-Hydroxyphenyl)pyruvate + CO2 + NADH + H+ (R01728, EC 1.3.1.12). Catalysed by prephenate dehydrogenase: Cgl0226.
Step 3: 3-(4-Hydroxyphenyl)pyruvate <=> L-Tyrosine. L-Tyrosine + 2-Oxoglutarate <=> 3-(4-Hydroxyphenyl)pyruvate + L-Glutamate (R00734, EC 2.6.1.9). Catalysed by histidinol-phosphate aminotransferase: Cgl0218, Cgl2101.

Further reactions:
* L-Arogenate => L-Phenylalanine. L-Arogenate <=> L-Phenylalanine + H2O + CO2 (R00691, EC 4.2.1.51). Catalysed by prephenate dehydratase: Cgl2899.
* 3-Dehydroshikimate => 3,4-Dihydroxybenzoate. 3-Dehydroshikimate <=> 3,4-Dihydroxybenzoate + H2O (R01627, EC 4.2.1.118). Catalysed by 3-dehydroshikimate dehydratase: Cgl0422.
* Shikimate <=> 3-Dehydroshikimate. Shikimate + NAD+ <=> 3-Dehydroshikimate + NADH + H+ (R06847, EC 1.1.1.24). Catalysed by quinate/shikimate dehydrogenase (NAD+): Cgl0424.
* Indoleglycerol phosphate <=> Indole. Indoleglycerol phosphate <=> Indole + D-Glyceraldehyde 3-phosphate (R02340, EC 4.2.1.20). Catalysed by tryptophan synthase alpha chain: Cgl3035; tryptophan synthase beta chain: Cgl3034.
* Indole => L-Tryptophan. L-Serine + Indole <=> L-Tryptophan + H2O (R00674, EC 4.2.1.20). Catalysed by tryptophan synthase alpha chain: Cgl3035; tryptophan synthase beta chain: Cgl3034.
* Quinate <=> 3-Dehydroquinate. Quinate + NAD+ <=> 3-Dehydroquinate + NADH + H+ (R01872, EC 1.1.1.24). Catalysed by quinate/shikimate dehydrogenase (NAD+): Cgl0424.

Modules complete in this genome:
* Shikimate pathway, phosphoenolpyruvate + erythrose-4P => chorismate (M00022)
* Tryptophan biosynthesis, chorismate => tryptophan (M00023)
